beta-Alanine metabolism - Serratia sp. MYb239
KEGG pathway serm00410
Organism: Serratia sp. MYb239 (Prokaryotes > Bacteria > Enterobacteria > Serratia)
Derived from the reference map by orthology, which does not show that the pathway is active here.
Class: Metabolism > Metabolism of other amino acids

Reactions
- Propenoyl-CoA <=> 3-Hydroxypropionyl-CoA. 3-Hydroxypropionyl-CoA <=> Propenoyl-CoA + H2O (R03045, EC 4.2.1.17). Catalysed by enoyl-CoA hydratase: CLM71_14985; 3-hydroxyacyl-CoA dehydrogenase / enoyl-CoA hydratase / 3-hydroxybutyryl-CoA epimerase: fadJ (CLM71_16725); 3-hydroxyacyl-CoA dehydrogenase / enoyl-CoA hydratase / 3-hydroxybutyryl-CoA epimerase / enoyl-CoA isomerase: fadB (CLM71_01265).
- 3-Oxopropanoate => Acetyl-CoA. 3-Oxopropanoate + CoA + NAD+ <=> Acetyl-CoA + CO2 + NADH + H+ (R00705, EC 1.2.1.18, 1.2.1.27). Catalysed by malonate-semialdehyde dehydrogenase (acetylating) / methylmalonate-semialdehyde dehydrogenase: mmsA (CLM71_22510).
- 3-Oxopropanoate => Acetyl-CoA. 3-Oxopropanoate + CoA + NADP+ <=> Acetyl-CoA + CO2 + NADPH + H+ (R00706, EC 1.2.1.18). Catalysed by malonate-semialdehyde dehydrogenase (acetylating) / methylmalonate-semialdehyde dehydrogenase: mmsA.
- beta-Alanine <=> 3-Oxopropanoate. beta-Alanine + 2-Oxoglutarate <=> 3-Oxopropanoate + L-Glutamate (R00908, EC 2.6.1.19). Catalysed by 4-aminobutyrate aminotransferase: CLM71_20760.
- beta-Alanine => Pantothenate. ATP + (R)-Pantoate + beta-Alanine <=> AMP + Diphosphate + Pantothenate (R02473, EC 6.3.2.1). Catalysed by pantoate--beta-alanine ligase: CLM71_19400.
- L-Aspartate => beta-Alanine. L-Aspartate <=> beta-Alanine + CO2 (R00489, EC 4.1.1.11). Catalysed by aspartate 1-decarboxylase: panD (CLM71_19405).
